# Cobalamin transport and metabolism - Paenibacillus sp. 32O-W
KEGG pathway pow04980
Organism: Paenibacillus sp. 32O-W (Prokaryotes > Bacteria > Bacilli > Paenibacillus)
The steps and any description are KEGG's general ones. This genome's genes are matched to them by orthology.
Class: Organismal Systems > Digestive system

## Interactions and regulation (reference wiring, genes placed by orthology)
* IJ21_39510 [MMAB] activates Cob(II)alamin by binding.

## Genes
* IJ21_39510: ATP--cob(I)alamin adenosyltransferase [K00798; EC 2.5.1.17]
* IJ21_25380: methionine synthase [K00548; EC 2.1.1.13]
